Phenylalanine, tyrosine and tryptophan biosynthesis in Bos taurus
Subsystem of Path2Models BMID000000140566, a genome-scale metabolic model of Bos taurus. It holds 8 reactions and 7 genes.
The model assigns no subsystems; reactions are grouped by the KEGG pathway of their KEGG reaction, so a group may be only a fragment of its pathway. Arrows are two-way because the pipeline did not curate directions.

1. L-Phenylalanine:2-oxoglutarate aminotransferase (MNXR32168_i), EC 2.6.1.1, 2.6.1.24, 2.6.1.42, 2.6.1.5, 2.6.1.57, 2.6.1.58, 2.6.1.60, 2.6.1.7, 2.6.1.9
   2-oxoglutarate + L-phenylalanine <=> keto-phenylpyruvate + L-glutamate  (intracellular)
   Genes: TAT or GOT1 or GOT2 or 520692 or LOC782545

2. L-tyrosine:2-oxoglutarate aminotransferase (MNXR32524_i), EC 2.6.1.1, 2.6.1.5, 2.6.1.57, 2.6.1.9
   2-oxoglutarate + L-tyrosine zwitterion <=> 3-(4-hydroxyphenyl)pyruvate + L-glutamate  (intracellular)
   Genes: TAT or GOT1 or GOT2 or 520692 or LOC782545 or MetaCyc_533481_MONOMER

3. L-Tyrosine:oxygen oxidoreductase (deaminating) (MNXR14134_i), EC 1.4.3.2
   H(+) + H2O + dioxygen + L-tyrosine zwitterion <=> H(+) + NH4(+) + 3-(4-hydroxyphenyl)pyruvate + hydrogen peroxide  (intracellular)
   Genes: 520692 or LOC782545 or GOT1 or GOT2 or TAT

4. L-tyrosine:pyruvate aminotransferase (MNXR18726_i), EC 2.6.1.58
   pyruvate + L-tyrosine zwitterion <=> 3-(4-hydroxyphenyl)pyruvate + L-alanine zwitterion  (intracellular)
   Genes: GOT1 or GOT2 or 520692 or TAT or LOC782545

5. L-phenylalanine:pyruvate aminotransferase (MNXR8072_i), EC 2.6.1.58
   pyruvate + L-phenylalanine <=> keto-phenylpyruvate + L-alanine zwitterion  (intracellular)
   Genes: GOT1 or GOT2 or 520692 or TAT or LOC782545

6. L-Phenylalanine:oxygen oxidoreductase (deaminating) (MNXR10200_i), EC 1.4.3.2
   H2O + dioxygen + L-phenylalanine <=> NH4(+) + keto-phenylpyruvate + hydrogen peroxide  (intracellular)
   Genes: 520692 or LOC782545 or GOT1 or GOT2 or TAT

7. L-phenylalanine:NAD+ oxidoreductase (deaminating) (MNXR7121_i), EC 1.4.1.20, 1.4.1.9
   H2O + NAD(+) + L-phenylalanine <=> H(+) + NADH(2-) + NH4(+) + keto-phenylpyruvate  (intracellular)
   Genes: GOT1 or GOT2 or 520692 or TAT or LOC782545

8. L-Phenylalanine,tetrahydrobiopterin:oxygen oxidoreductase (4-hydroxylating) (MNXR4243_i), EC 1.14.16.1
   5,6,7,8-tetrahydrobiopterin + dioxygen + L-phenylalanine <=> H2O + D-erythro-7,8-dihydrobiopterin + L-tyrosine zwitterion  (intracellular)
   Genes: PAH

Genes: TAT, GOT1, GOT2, 520692, LOC782545, MetaCyc_533481_MONOMER, PAH